De Novo Triacylglycerol Biosynthesis TG(18:1(9Z)/22:1(13Z)/22:5(4Z,7Z,10Z,13Z,16Z)) (SMP0066593, PW067603)

Organism: Mus musculus
Category: Metabolic

Description:
A triglyceride (TG, triacylglycerol, TAG, or triacylglyceride) is an ester derived from glycerol and three fatty acids. Triglycerides are the main constituents of body fat in humans and other animals, as well as vegetable fat. They are also present in the blood to enable the bidirectional transference of adipose fat and blood glucose from the liver, and are a major component of human skin oils (Wikipedia). De novo biosynthesis of triglycerides is also known as the phosphatidic acid pathway, and it is mainly associated with the liver and adipose tissue. All membrane-localized enzymes are coloured dark green in the image. First, dihydroxyacetone phosphate (or glycerone phosphate) from glycolysis is used by the cytosolic enzyme glycerol-3-phosphate dehydrogenase [NAD(+)] to synthesize sn-glycerol 3-phosphate. Second, the mitochondrial outer membrane enzyme glycerol-3-phosphate acyltransferase esterifies an acyl-group to the sn-1 position of sn-glycerol 3-phosphate to form 1-acyl-sn-glycerol 3-phosphate (lysophosphatidic acid or LPA). The next three steps are localized to the endoplasmic reticulum membrane. The enzyme 1-acyl-sn-glycerol-3-phosphate acyltransferase converts LPA into phosphatidic acid (1,2-diacyl-sn-glycerol 3-phosphate) by esterifying an acyl-group to the sn-2 position of the glycerol backbone. Next, magnesium-dependent phosphatidate phosphatase catalyzes the conversion of phosphatidic acid into diacylglycerol. Last, the enzyme diacylglycerol O-acyltransferase synthesizes triacylglycerol from diacylglycerol and a fatty acyl-CoA.

Steps:
1. NADH + Dihydroxyacetone phosphate + Hydrogen Ion => NAD + Glycerol 3-phosphate; enzyme: Glycerol-3-phosphate dehydrogenase [NAD(+)], cytoplasmic (Gpd1)
2. Oleoyl-CoA + Glycerol 3-phosphate => Coenzyme A + LPA(18:1(9Z)/0:0); enzyme: Glycerol-3-phosphate acyltransferase 1, mitochondrial (Gpam)
3. Transport: LPA(18:1(9Z)/0:0) [Mitochondrial Outer Membrane] => LPA(18:1(9Z)/0:0) [Endoplasmic Reticulum Membrane]
4. LPA(18:1(9Z)/0:0) + Erucoyl-CoA => Coenzyme A + PA(18:1(9Z)/22:1(13Z)); enzyme: 1-acyl-sn-glycerol-3-phosphate acyltransferase beta (Agpat2)
5. Water + PA(18:1(9Z)/22:1(13Z)) => DG(18:1(9Z)/22:1(13Z)/0:0) + Phosphate; enzyme: Phosphatidate phosphatase LPIN1 (Lpin1)
6. Osbondoyl-CoA + DG(18:1(9Z)/22:1(13Z)/0:0) => Coenzyme A + TG(18:1(9Z)/22:1(13Z)/22:5(4Z,7Z,10Z,13Z,16Z)); enzyme: Diacylglycerol O-acyltransferase 1 (Dgat1)

Linked pathways:
Glycolysis via Dihydroxyacetone phosphate

Proteins:
Diacylglycerol O-acyltransferase 1 (Dgat1, Q9Z2A7); Glycerol-3-phosphate acyltransferase 1, mitochondrial (Gpam, Q61586); Phosphatidate phosphatase LPIN1 (Lpin1, Q91ZP3); 1-acyl-sn-glycerol-3-phosphate acyltransferase beta (Agpat2, Q8K3K7); Glycerol-3-phosphate dehydrogenase [NAD(+)], cytoplasmic (Gpd1, P13707)

Metabolites:
Coenzyme A; DG(18:1(9Z)/22:1(13Z)/0:0); Dihydroxyacetone phosphate; Erucoyl-CoA; Glycerol 3-phosphate; Hydrogen Ion; LPA(18:1(9Z)/0:0); NAD; NADH; Oleoyl-CoA; Osbondoyl-CoA; PA(18:1(9Z)/22:1(13Z)); Phosphate; TG(18:1(9Z)/22:1(13Z)/22:5(4Z,7Z,10Z,13Z,16Z)); Water